Transport, Outer Membrane Porin in an organism or community that the file does not name
Subsystem of lane121s003995_shovill (franciscozorrilla/soil_auxo), a genome-scale metabolic model of an organism or community that the file does not name. It holds 90 reactions and 4 genes.
The model file names no subsystems; reactions are grouped by the subsystem or pathway that their identifiers have in BiGG, VMH, KEGG or MetaCyc, so a group may be only a fragment of its pathway.

1. 3 hydroxyphenylacetic acid transport via diffusion extracellular to periplasm (3hoxpactex)
   3 Hydroxyphenylacetic acid C8H8O3 [extracellular space] ⇌ 3 Hydroxyphenylacetic acid C8H8O3 [periplasm]
   MetaNetX MNXR94986

2. N-Acetyl-D-glucosamine transport via diffusion (extracellular to periplasm) (ACGAtex)
   N-Acetyl-D-glucosamine [extracellular space] ⇌ N-Acetyl-D-glucosamine [periplasm]
   MetaNetX MNXR95252

3. O-Acetyl-L-serine transport via diffusion (extracellular to periplasm) (ACSERtex)
   O-Acetyl-L-serine [extracellular space] ⇌ O-Acetyl-L-serine [periplasm]
   Rhea 29659, 29660; MetaNetX MNXR95416

4. Acetate transport via diffusion (extracellular to periplasm) (ACtex)
   Acetate [extracellular space] ⇌ Acetate [periplasm]
   Genes: contig00008_84 or contig00015_109
   Rhea 27814, 27815; MetaNetX MNXR95431

5. Agmatine transport via diffusion (extracellular to periplasm) (AGMtex)
   Agmatine [extracellular space] ⇌ Agmatine [periplasm]
   MetaNetX MNXR95556

6. L-alanine transport via diffusion (extracellular to periplasm) (ALAtex)
   L-Alanine [extracellular space] ⇌ L-Alanine [periplasm]
   MetaNetX MNXR95706

7. GlcNAc-anhMurNAc transport via diffusion (extracellular to periplasm) (ANHGMtex)
   N-Acetyl-D-glucosamine(anhydrous)N-Acetylmuramic acid [extracellular space] ⇌ N-Acetyl-D-glucosamine(anhydrous)N-Acetylmuramic acid [periplasm]
   MetaNetX MNXR95839

8. Arsenite transport via diffusion (extracellular to periplasm) (ASO3tex)
   Arsenite [extracellular space] ⇌ Arsenite [periplasm]
   MetaNetX MNXR96073

9. L-aspartate transport via diffusion (extracellular to periplasm) (ASPtex)
   L-Aspartate [extracellular space] ⇌ L-Aspartate [periplasm]
   MetaNetX MNXR96107

10. Butanesulfonate transport via diffusion (extracellular to periplasm) (BUTSO3tex)
   Butanesulfonate [extracellular space] ⇌ Butanesulfonate [periplasm]
   Genes: contig00008_84 or contig00015_109
   MetaNetX MNXR96351

11. Butyrate transport via diffusion (extracellular to periplasm) (BUTtex)
   Butyrate (n-C4:0) [extracellular space] ⇌ Butyrate (n-C4:0) [periplasm]
   Genes: contig00008_84 or contig00015_109
   MetaNetX MNXR96352

12. Calcium (Ca+2) transport via diffusion (extracellular to periplasm) (CA2tex), EC 3.6.3.8
   Calcium [extracellular space] ⇌ Calcium [periplasm]
   Genes: contig00008_84 or contig00015_109
   Rhea 29671, 29672; MetaNetX MNXR96436

13. Cadmium (Cd+2) transport via diffusion (extracellular to periplasm) (CD2tex)
   Cadmium [extracellular space] ⇌ Cadmium [periplasm]
   Genes: contig00008_84 or contig00015_109
   Rhea 28707, 28708; MetaNetX MNXR96499

14. Chloride (Cl-1) transport via diffusion (extracellular to periplasm) (CLtex)
   Chloride [extracellular space] ⇌ Chloride [periplasm]
   Genes: contig00008_84 or contig00015_109
   Rhea 29823, 29824; MetaNetX MNXR96797

15. Chloramphenicol transport via diffusion (extracellular to periplasm) (CMtex)
   Chloramphenicol [extracellular space] ⇌ Chloramphenicol [periplasm]
   Rhea 35287, 35288; MetaNetX MNXR96808

16. CO2 transport via diffusion (extracellular to periplasm) (CO2tex)
   CO2 [extracellular space] ⇌ CO2 [periplasm]
   Genes: contig00008_84 or contig00015_109 (can also be spontaneous)
   MetaNetX MNXR96810

17. Cobalt (Co+2) transport via diffusion (extracellular to periplasm) (COBALT2tex)
   Co2+ [extracellular space] ⇌ Co2+ [periplasm]
   Genes: contig00008_84 or contig00015_109
   Rhea 28578, 28579; MetaNetX MNXR96821

18. Copper (Cu+2) transport via diffusion (extracellular to periplasm) (CU2tex)
   Copper [extracellular space] ⇌ Copper [periplasm]
   Genes: contig00008_84 or contig00015_109
   Rhea 28703, 28704; MetaNetX MNXR96951

19. Copper (Cu+1) transport via diffusion (extracellular to periplasm) (CUtex)
   Cu+ [extracellular space] ⇌ Cu+ [periplasm]
   Genes: contig00008_84 or contig00015_109
   MetaNetX MNXR96954

20. Cyanide transport via diffusion (extracellular to periplasm) (CYANtex)
   Hydrogen cyanide [extracellular space] ⇌ Hydrogen cyanide [periplasm]
   MetaNetX MNXR96957

21. L-cysteine transport via diffusion (extracellular to periplasm) (CYStex)
   L-Cysteine [extracellular space] ⇌ L-Cysteine [periplasm]
   Rhea 29655, 29656; MetaNetX MNXR97029

22. D-Alanine transport via diffusion (extracellular to periplasm) (DALAtex)
   D-Alanine [extracellular space] ⇌ D-Alanine [periplasm]
   MetaNetX MNXR95702

23. Decanoate transport via diffusion (extracellular to periplasm) (DCAtex)
   Decanoate (n-C10:0) [extracellular space] ⇌ Decanoate (n-C10:0) [periplasm]
   MetaNetX MNXR97181

24. Doxorubicin transport via diffusion (extracellular to periplasm) (DOXRBCNtex)
   Doxorubicin [extracellular space] ⇌ Doxorubicin [periplasm]
   Rhea 35079, 35080; MetaNetX MNXR97760

25. Ethanesulfonate transport via diffusion (extracellular to periplasm) (ETHSO3tex)
   Ethanesulfonate [extracellular space] ⇌ Ethanesulfonate [periplasm]
   Genes: contig00008_84 or contig00015_109
   MetaNetX MNXR97978

26. Ethanol transport via diffusion (extracellular to periplasm) (ETOHtex)
   Ethanol [extracellular space] ⇌ Ethanol [periplasm]
   Genes: contig00008_84 or contig00015_109
   Rhea 35267, 35268; MetaNetX MNXR97980

27. Iron (II) transport via diffusion (extracellular to periplasm) (FE2tex)
   Fe2+ [extracellular space] ⇌ Fe2+ [periplasm]
   Genes: contig00008_84 or contig00015_109
   Rhea 28486, 28487; MetaNetX MNXR99505

28. Iron (III) transport via diffusion (extracellular to periplasm) (FE3tex)
   Iron (Fe3+) [extracellular space] ⇌ Iron (Fe3+) [periplasm]
   Genes: contig00008_84 or contig00015_109
   Rhea 34971, 34972; MetaNetX MNXR99522

29. Formate transport via diffusion (extracellular to periplasm) (FORtex)
   Formate [extracellular space] ⇌ Formate [periplasm]
   Genes: contig00008_84 or contig00015_109
   Rhea 29679, 29680; MetaNetX MNXR99620

30. Fusidic acid transport via diffusion (extracellular to periplasm) (FUSAtex)
   Fusidic acid [extracellular space] ⇌ Fusidic acid [periplasm]
   Rhea 35103, 35104; MetaNetX MNXR99717

31. Glycero-3-phosphocholine transport via diffusion (extracellular to periplasm) (G3PCtex)
   Sn-Glycero-3-phosphocholine [extracellular space] ⇌ Sn-Glycero-3-phosphocholine [periplasm]
   Rhea 32911, 32912; MetaNetX MNXR99874

32. L-galactonate transport via diffusion (extracellular to periplasm) (GALCTNLtex)
   L-Galactonate [extracellular space] ⇌ L-Galactonate [periplasm]
   MetaNetX MNXR99959

33. D-galacturonate transport via diffusion (extracellular to periplasm) (GALURtex)
   D-Galacturonate [extracellular space] ⇌ D-Galacturonate [periplasm]
   Genes: contig00008_84 or contig00015_109
   MetaNetX MNXR100021

34. D-glucuronat transport via diffusion (extracellular to periplasm) (GLCURtex)
   D-Glucuronate [extracellular space] ⇌ D-Glucuronate [periplasm]
   Genes: contig00008_84 or contig00015_109
   MetaNetX MNXR100235

35. Glucose transport via diffusion (extracellular to periplasm) (GLCtex)
   D-Glucose [extracellular space] ⇌ D-Glucose [periplasm]
   MetaNetX MNXR100188

36. Glycerol-2-phosphate transport via diffusion (extracellular to periplasm) (GLYC2Ptex)
   Glycerol 2-phosphate [extracellular space] ⇌ Glycerol 2-phosphate [periplasm]
   MetaNetX MNXR100319

37. Glycerol transport via diffusion (extracellular to periplasm) (GLYCtex)
   Glycerol [extracellular space] ⇌ Glycerol [periplasm]
   Genes: contig00008_84 or contig00015_109
   Rhea 29675, 29676; MetaNetX MNXR100343

38. H2O transport via diffusion (extracellular to periplasm) (H2Otex)
   H2O [extracellular space] ⇌ H2O [periplasm]
   Genes: contig00008_84 or contig00015_109 or contig00024_49 or contig00028_13 (can also be spontaneous)
   Rhea 29667, 29668; MetaNetX MNXR98641

39. Hydrogen transport via diffusion (extracellular to periplasm) (H2tex)
   Hydrogen [extracellular space] ⇌ Hydrogen [periplasm]
   Genes: contig00008_84 or contig00015_109
   MetaNetX MNXR100495

40. L-homoserine transport via diffusion (extracellular to periplasm) (HOMtex)
   L-Homoserine [extracellular space] ⇌ L-Homoserine [periplasm]
   MetaNetX MNXR100678

41. Hexanoate transport via diffusion (extracellular to periplasm) (HXAtex)
   Hexanoate (n-C6:0) [extracellular space] ⇌ Hexanoate (n-C6:0) [periplasm]
   MetaNetX MNXR100750

42. Hypoxanthine transport via diffusion (extracellular to periplasm) (HYXNtex)
   Hypoxanthine [extracellular space] ⇌ Hypoxanthine [periplasm]
   Genes: contig00008_84 or contig00015_109
   MetaNetX MNXR100749

43. Proton transport via diffusion (extracellular to periplasm) (Htex)
   H+ [extracellular space] ⇌ H+ [periplasm]
   Genes: contig00008_84 or contig00015_109
   Rhea 34979, 34980; MetaNetX MNXR100765

44. L-isoleucine transport via diffusion (extracellular to periplasm) (ILEtex)
   L-Isoleucine [extracellular space] ⇌ L-Isoleucine [periplasm]
   Genes: contig00008_84 or contig00015_109
   MetaNetX MNXR100824

45. Indole transport via diffusion (extracellular to periplasm) (INDOLEtex)
   Indole [extracellular space] ⇌ Indole [periplasm]
   MetaNetX MNXR100836

46. Isethionate transport via diffusion (extracellular to periplasm) (ISETACtex)
   Isethionic acid [extracellular space] ⇌ Isethionic acid [periplasm]
   Genes: contig00008_84 or contig00015_109
   MetaNetX MNXR100881

47. Potassium transport via diffusion (extracellular to periplasm) (Ktex)
   Potassium [extracellular space] ⇌ Potassium [periplasm]
   Genes: contig00008_84 or contig00015_109
   Rhea 29463, 29464; MetaNetX MNXR100950

48. L-leucine transport via diffusion (extracellular to periplasm) (LEUtex)
   L-Leucine [extracellular space] ⇌ L-Leucine [periplasm]
   Genes: contig00008_84 or contig00015_109
   MetaNetX MNXR101057

49. L-lysine transport via diffusion (extracellular to periplasm) (LYStex)
   L-Lysine [extracellular space] ⇌ L-Lysine [periplasm]
   Genes: contig00008_84 or contig00015_109
   MetaNetX MNXR101269

50. D-Malate transport via diffusion (extracellular to periplasm) (MALDtex)
   D-Malate [extracellular space] ⇌ D-Malate [periplasm]
   MetaNetX MNXR101341

51. Malate transport via diffusion (extracellular to periplasm) (MALtex)
   L-Malate [extracellular space] ⇌ L-Malate [periplasm]
   MetaNetX MNXR101367

52. Melibiose transport via diffusion (extracellular to periplasm) (MELIBtex)
   Melibiose [extracellular space] ⇌ Melibiose [periplasm]
   MetaNetX MNXR138589

53. Methanol transport via diffusion (extracellular to periplasm) (MEOHtex)
   Methanol [extracellular space] ⇌ Methanol [periplasm]
   Genes: contig00008_84 or contig00015_109 (can also be spontaneous)
   Rhea 34871, 34872; MetaNetX MNXR101464

54. D-methionine transport via diffusion (extracellular to periplasm) (METDtex)
   D-Methionine [extracellular space] ⇌ D-Methionine [periplasm]
   Rhea 34911, 34912; MetaNetX MNXR101473

55. L-methionine transport via diffusion (extracellular to periplasm) (METtex)
   L-Methionine [extracellular space] ⇌ L-Methionine [periplasm]
   MetaNetX MNXR101493

56. Magnesium (Mg+2) transport via diffusion (extracellular to periplasm) (MG2tex)
   Magnesium [extracellular space] ⇌ Magnesium [periplasm]
   Genes: contig00008_84 or contig00015_109
   Rhea 29827, 29828; MetaNetX MNXR101507

57. Manganese (Mn+2) transport via diffusion (extracellular to periplasm) (MNtex)
   Manganese [extracellular space] ⇌ Manganese [periplasm]
   Genes: contig00008_84 or contig00015_109
   Rhea 28699, 28700; MetaNetX MNXR101670

58. Molybdate transport via diffusion (extracellular to periplasm) (MOBDtex)
   Molybdate [extracellular space] ⇌ Molybdate [periplasm]
   Genes: contig00008_84 or contig00015_109
   Rhea 34907, 34908; MetaNetX MNXR101690

59. Methanesulfonate transport via diffusion (extracellular to periplasm) (MSO3tex)
   Methanesulfonate [extracellular space] ⇌ Methanesulfonate [periplasm]
   Genes: contig00008_84 or contig00015_109
   MetaNetX MNXR101742

60. Sodium transport via diffusion (extracellular to periplasm) (NAtex)
   Sodium [extracellular space] ⇌ Sodium [periplasm]
   Genes: contig00008_84 or contig00015_109
   Rhea 34963, 34964; MetaNetX MNXR101804

61. Ammonia transport via diffusion (extracellular to periplasm) (NH4tex)
   Ammonium [extracellular space] ⇌ Ammonium [periplasm]
   Genes: contig00008_84 or contig00015_109 (can also be spontaneous)
   Rhea 28747, 28748; MetaNetX MNXR101950

62. Nickel transport via diffusion (extracellular to periplasm) (NI2tex)
   Nickel [extracellular space] ⇌ Nickel [periplasm]
   Genes: contig00008_84 or contig00015_109
   Rhea 29831, 29832; MetaNetX MNXR101958

63. Nitrate transport via diffusion (extracellular to periplasm) (NO3tex)
   Nitrate [extracellular space] ⇌ Nitrate [periplasm]
   Genes: contig00008_84 or contig00015_109
   Rhea 34923, 34924; MetaNetX MNXR101992

64. Oxygen transport via diffusion (extracellular to periplasm) (O2tex)
   O2 [extracellular space] ⇌ O2 [periplasm]
   Genes: none (spontaneous)
   MetaNetX MNXR102090

65. Oxaloacetate transport via diffusion extracellular to periplasm (OAAtex), EC 5.3.2.2
   Oxaloacetate [extracellular space] ⇌ Oxaloacetate [periplasm]
   MetaNetX MNXR102100

66. Octanoate transport via diffusion (extracellular to periplasm) (OCTAtex)
   Octanoate (n-C8:0) [extracellular space] ⇌ Octanoate (n-C8:0) [periplasm]
   Rhea 29759, 29760; MetaNetX MNXR99126

67. Ornithine transport via diffusion (extracellular to periplasm) (ORNtex)
   Ornithine [extracellular space] ⇌ Ornithine [periplasm]
   MetaNetX MNXR102223

68. Orotate transport via diffusion (extracellular to periplasm) (OROTtex)
   Orotate [extracellular space] ⇌ Orotate [periplasm]
   MetaNetX MNXR102230

69. L-phenylalanine transport via diffusion (extracellular to periplasm) (PHEtex)
   L-Phenylalanine [extracellular space] ⇌ L-Phenylalanine [periplasm]
   Rhea 27950, 27951; MetaNetX MNXR102637

70. Phosphate transport via diffusion (extracellular to periplasm) (PItex)
   Phosphate [extracellular space] ⇌ Phosphate [periplasm]
   Genes: contig00008_84 or contig00015_109
   Rhea 32823, 32824; MetaNetX MNXR102871

71. Propionate transport via diffusion (PPAtex)
   Propionate (n-C3:0) [extracellular space] ⇌ Propionate (n-C3:0) [periplasm]
   Genes: contig00008_84 or contig00015_109
   MetaNetX MNXR103094

72. L-Prolinylglycine transport via diffusion (extracellular to periplasm) (PROGLYtex)
   L-Prolinylglycine [extracellular space] ⇌ L-Prolinylglycine [periplasm]
   MetaNetX MNXR103191

73. L-proline transport via diffusion (extracellular to periplasm) (PROtex)
   L-Proline [extracellular space] ⇌ L-Proline [periplasm]
   MetaNetX MNXR103213

74. Putrescine transport via diffusion (extracellular to periplasm) (PTRCtex)
   Putrescine [extracellular space] ⇌ Putrescine [periplasm]
   MetaNetX MNXR103339

75. Pyruvate transport via diffusion (extracellular to periplasm) (PYRtex)
   Pyruvate [extracellular space] ⇌ Pyruvate [periplasm]
   Genes: contig00008_84 or contig00015_109
   MetaNetX MNXR103384

76. Raffinose transport transport via diffusion extracellular to periplasm (RAFFtex)
   Raffinose [extracellular space] ⇌ Raffinose [periplasm]
   MetaNetX MNXR103418

77. Ribose transport via diffusion (extracellular to periplasm) (RIBtex)
   D-Ribose [extracellular space] ⇌ D-Ribose [periplasm]
   MetaNetX MNXR104036

78. D-sorbitol transport via diffusion (extracellular to periplasm) (SBTtex)
   D-Sorbitol [extracellular space] ⇌ D-Sorbitol [periplasm]
   MetaNetX MNXR104288

79. Selenate transport via diffusion (extracellular to periplasm) (SELtex)
   Selenate [extracellular space] ⇌ Selenate [periplasm]
   Rhea 34887, 34888; MetaNetX MNXR104327

80. Sulfite transport via diffusion (extracellular to periplasm) (SO3tex)
   Sulfite [extracellular space] ⇌ Sulfite [periplasm]
   Genes: contig00008_84 or contig00015_109
   MetaNetX MNXR104460

81. Sulfate transport via diffusion (extracellular to periplasm) (SO4tex)
   Sulfate [extracellular space] ⇌ Sulfate [periplasm]
   Genes: contig00008_84 or contig00015_109
   Rhea 34983, 34984; MetaNetX MNXR104469

82. Sulfoaceate transport via diffusion (extracellular to periplasm) (SULFACtex)
   Sulfoacetate [extracellular space] ⇌ Sulfoacetate [periplasm]
   Genes: contig00008_84 or contig00015_109
   MetaNetX MNXR104646

83. Taurine transport via diffusion (extracellular to periplasm) (TAURtex)
   Taurine [extracellular space] ⇌ Taurine [periplasm]
   Genes: contig00008_84 or contig00015_109
   MetaNetX MNXR104733

84. Thiocyanate transport via diffusion (extracellular to periplasm) (TCYNTtex)
   Thiocyanate [extracellular space] ⇌ Thiocyanate [periplasm]
   MetaNetX MNXR104749

85. Thiamine transport via diffusion (extracellular to periplasm) (THMtex)
   Thiamin [extracellular space] ⇌ Thiamin [periplasm]
   MetaNetX MNXR131128

86. Thiosulfate transport via diffusion (extracellular to periplasm) (TSULtex)
   Thiosulfate [extracellular space] ⇌ Thiosulfate [periplasm]
   Genes: contig00008_84 or contig00015_109
   Rhea 32807, 32808; MetaNetX MNXR104966

87. Tetracycline transport via diffusion (extracellular to periplasm) (TTRCYCtex)
   Tetracycline [extracellular space] ⇌ Tetracycline [periplasm]
   Rhea 35239, 35240; MetaNetX MNXR104976

88. L-valine transport via diffusion (extracellular to periplasm) (VALtex)
   L-Valine [extracellular space] ⇌ L-Valine [periplasm]
   Genes: contig00008_84 or contig00015_109
   Rhea 29703, 29704; MetaNetX MNXR105190

89. D-xylose transport via diffusion (extracellular to periplasm) (XYLtex)
   D-Xylose [extracellular space] ⇌ D-Xylose [periplasm]
   MetaNetX MNXR105270

90. Zinc (Zn+2) transport via diffusion (extracellular to periplasm) (Zn2tex)
   Zinc [extracellular space] ⇌ Zinc [periplasm]
   Genes: contig00008_84 or contig00015_109
   Rhea 29351, 29352; MetaNetX MNXR105280